Lactobacillus paracasei strain B3 (Tjmoutinho/Lactobacillus): Chloroalkane and chloroalkene degradation
Organism: Lacticaseibacillus paracasei
3 reactions and 3 genes.
The model file names no subsystems; reactions are grouped by the subsystem or pathway that their identifiers have in BiGG, VMH, KEGG or MetaCyc, so a group may be only a fragment of its pathway.

- NAD + trans-3-Chloro-2-propene-1-ol <-> NADH + H+ + 3-Chloroallyl aldehyde in the cytosol. trans-3-Chloro-2-propene-1-ol:NAD+ oxidoreductase (EC 1.1.1.1), encoded by 1597_._134_._peg_._2520 or 1597_._134_._peg_._960.
- NAD + cis-3-Chloro-2-propene-1-ol <-> NADH + H+ + cis-3-Chloroallyl aldehyde in the cytosol. cis-3-Chloro-2-propene-1-ol:NAD+ oxidoreductase (EC 1.1.1.1), encoded by 1597_._134_._peg_._2520 or 1597_._134_._peg_._960.
- H2O + Dichloromethane <-> Formaldehyde + 2 H+ + 2 Cl- in the cytosol. dichloromethane chloride-lyase (adding H2O; chloride-hydrolysing; formaldehyde-forming) (EC 4.5.1.3), encoded by 1597_._134_._peg_._1234.

Genes: 1597_._134_._peg_._2520, 1597_._134_._peg_._960, 1597_._134_._peg_._1234